One subsystem of EMBL GEMs Peptoniphilus lacrimalis DSM 7455, a genome-scale metabolic model of Peptoniphilus lacrimalis DSM 7455: 9 reactions and 6 genes.
The model file names no subsystems; reactions are grouped by the subsystem or pathway that their identifiers have in BiGG, VMH, KEGG or MetaCyc, so a group may be only a fragment of its pathway.

- 7,8-Dihydrofolate + NADP+ <=> NADPH + Folate in the cytosol. Dihydrofolate reductase, no gene assigned.
- 2 H+ + 5forthf c => 5,10-Methenyltetrahydrofolate + Ammonium in the cytosol. Formimidoyltransferase cyclodeaminase reversible (EC 4.3.1.4), no gene assigned.
- H2O + 5,10-Methenyltetrahydrofolate <=> 10-Formyltetrahydrofolate + H+ in the cytosol. Methenyltetrahydrofolate cyclohydrolase (EC 3.5.4.9), encoded by WP_019034626.1 or WP_019034846.1 or WP_019034847.1.
- 5,10-Methylenetetrahydrofolate + NADP+ <=> 5,10-Methenyltetrahydrofolate + NADPH in the cytosol. Methylenetetrahydrofolate dehydrogenase (NADP) (EC 1.5.1.5), encoded by WP_019034626.1.
- H2O + 5,10-Methenyltetrahydrofolate => 5-Formyltetrahydrofolate + H+ in the cytosol. Tetrahydrofolate aminomethyltransferase (EC 2.1.2.10), encoded by WP_019034578.1.
- 5-Formyltetrahydrofolate + ATP => ADP + 5,10-Methenyltetrahydrofolate + Phosphate in the cytosol. 5 formethyltetrahydrofolate cyclo ligase (EC 6.3.3.2), encoded by WP_004823882.1.
- 5-Formyltetrahydrofolate + L-Glutamate + H+ => 5,6,7,8-Tetrahydrofolate + N-Formyl-L-glutamate in the cytosol. 5-Formyltetrahydrofolate (EC 2.1.2.5), encoded by WP_019034848.1.
- ATP + Formate + 5,6,7,8-Tetrahydrofolate => 10-Formyltetrahydrofolate + ADP + Phosphate in the cytosol. Formate-tetrahydrofolate ligase (EC 6.3.4.3), encoded by WP_019034847.1.
- L-Glutamate + 5forthf c <=> H+ + 5,6,7,8-Tetrahydrofolate + N-Formimidoyl-L-glutamate in the cytosol. Formimidoyltransferase cyclodeaminase (EC 4.3.1.4), encoded by WP_019034848.1.

Genes: WP_004823882.1, WP_019034847.1, WP_019034848.1, WP_019034626.1, WP_019034846.1, WP_019034578.1

Subsystem: Folate Metabolism